Sulfur metabolism in Staphylococcus vitulinus F1028
Subsystem of EMBL GEMs Staphylococcus vitulinus F1028, a genome-scale metabolic model of Staphylococcus vitulinus F1028. It holds 4 reactions and 2 genes.
The model file names no subsystems; reactions are grouped by the subsystem or pathway that their identifiers have in BiGG, VMH, KEGG or MetaCyc, so a group may be only a fragment of its pathway.

- Adenosine 5'-phosphosulfate + Reduced thioredoxin → AMP + 2 H+ + Sulfite + Oxidized thioredoxin in the cytosol. Adenosine 5'-phosphosulfate reductase; (EC 1.8.4.10), encoded by WP_016912025.1.
- Reduced FMN + O2 + Taurine → Aminoacetaldehyde + FMN + H+ + H2O + Sulfite in the cytosol. FMNH2 dependent monooxygenase, no gene assigned.
- Aminoacetaldehyde + H2O + Nicotinamide adenine dinucleotide → Glycine + 2 H+ + Nicotinamide adenine dinucleotide - reduced in the cytosol. Aminoacetaldehyde oxidation, encoded by exaC.
- 3 H2O + 3 Nicotinamide adenine dinucleotide phosphate + Methanethiol ⇌ 4 H+ + Methanesulfonate + 3 Nicotinamide adenine dinucleotide phosphate - reduced in the cytosol. Metanesulfonate reductase  NADPH2 (EC 1.8.2.2), no gene assigned.